Pyrimidine synthesis in Homo sapiens
Subsystem of matlab (sysbiolux/ISB705MetabolicNetworkModeling), a genome-scale metabolic model of Homo sapiens. It holds 21 reactions and 21 genes.

- Ubiquinone-10 [mitochondrion] + (S)-Dihydroorotate [cytosol] => Ubiquinol-10 [mitochondrion] + Orotate [cytosol]. Dihydoorotic Acid Dehydrogenase (Quinone 10) (EC 1.3.3.1), encoded by DHODH. PMID 10727948, 9693067. _06-15-05 - EC 1.3.3.1 IT based on Bader et al, 1998, Prot. Expr. Purif,., 13,414-422  (I guess it is ubiquinone but i am not sure ) (needs FMN as cofactor) v(enzyme is located in inner-membrane of mitochondria, reaction take place in cytosol (Fig. 8 Rawls et al PMID: 10727948 )
- Diphosphate + Orotidine 5'-Phosphate <=> Orotate + 5-Phospho-Alpha-D-Ribose 1-Diphosphate in the cytosol. Orotate Phosphoribosyltransferase (EC 2.4.2.10), encoded by UMPS. PMID 3279416, 6574608, 6893554, 9042911.
- Uracil + 5-Phospho-Alpha-D-Ribose 1-Diphosphate => Diphosphate + Uridine-5'-Monophosphate in the cytosol. Uracil Phosphoribosyltransferase (EC 2.4.2.9), encoded by UPRT.
- ATP + Uridine => H+ + ADP + Uridine-5'-Monophosphate in the cytosol. Uridine Kinase (ATP:Uridine) (EC 2.7.1.48), encoded by UCK2 or UCK1 or UCKL1. PMID 11306702, 12199906, 8812458.
- Deoxyadenosine Triphosphate + Deoxythymidine-5'-Phosphate <=> Deoxyadenosine Diphosphate + Deoxythymidine-5'-Diphosphate in the mitochondrion. DTMP Kinase (EC 2.7.4.9), no gene assigned. PMID 8024690.
- Deoxyadenosine Triphosphate + Deoxythymidine-5'-Diphosphate <=> Deoxyadenosine Diphosphate + Deoxythymidine-5'-Triphosphate in the mitochondrion. Nucleoside-Diphosphate Kinase (EC 2.7.4.6), encoded by NME4. PMID 3026468.
- Deoxyadenosine Triphosphate + Deoxythymidine-5'-Diphosphate <=> Deoxyadenosine Diphosphate + Deoxythymidine-5'-Triphosphate in the cytosol. Nucleoside-Diphosphate Kinase (EC 2.7.4.6), no gene assigned. PMID 3026468.
- H+ + Phosphoenolpyruvate + Deoxythymidine-5'-Diphosphate <=> Pyruvate + Deoxythymidine-5'-Triphosphate in the cytosol. Pyruvate Kinase (EC 2.7.1.40), encoded by PKM. PMID 10585400, 8967971.
- Deoxyadenosine Triphosphate + Deoxythymidine-5'-Diphosphate <=> Deoxyadenosine Diphosphate + Deoxythymidine-5'-Triphosphate in the nucleus. Nucleoside-Diphosphate Kinase (EC 2.7.4.6), encoded by NME1 or NME2. PMID 3026468.
- Uridine-5'-TrIphosphate + Reduced Thioredoxin <=> H2O + Deoxyuridine-5'-Triphosphate + Oxidized Thioredoxin in the nucleus. Ribonucleoside-Diphosphate Reductase (EC 1.17.4.1), encoded by RRM2B. PMID 6997299, 8483833.
- Deoxyguanosine-5'-Triphosphate + Deoxyuridine <=> H+ + Deoxyguanosine-5'-Diphosphate + Deoxyuridine-5'-Monophosphate in the cytosol. Thymidine Kinase (EC 2.7.1.21), no gene assigned. PMID 11812127.
- Deoxyguanosine-5'-Triphosphate + Deoxyuridine <=> H+ + Deoxyguanosine-5'-Diphosphate + Deoxyuridine-5'-Monophosphate in the mitochondrion. Thymidine Kinase (EC 2.7.1.21), encoded by TK2. PMID 11812127.
- ATP + Deoxythymidine-5'-Phosphate => ADP + Deoxythymidine-5'-Diphosphate in the mitochondrion. DTMP Kinase in Mitochondria (EC 2.7.4.12, 2.7.4.13, 2.7.4.9), encoded by DTYMK. PMID 17403938.
- Iinosine-5'-Triphosphate + Uridine => H+ + Inosine-5'-Diphosphate + Uridine-5'-Monophosphate in the cytosol. Urik3 (EC 2.7.1.48), no gene assigned. PMID 22041191. taken from adipocyte model
- H2O + 2 ATP + Bicarbonate + L-Glutamine => 2 H+ + 2 ADP + Orthophosphate + L-Glutamate + Carbamoyl Phosphate in the cytosol. Carbamoyl-Phosphate Synthase (Glutamine-Hydrolysing) (EC 6.3.5.5), encoded by CAD.
- L-Aspartate + Carbamoyl Phosphate <=> H+ + Orthophosphate + N-Carbamoyl-L-Aspartate in the cytosol. Aspartate Carbamoyltransferase (Reversible) (EC 2.1.3.2), encoded by CAD. PMID 2565865, 8619816.
- H2O + (S)-Dihydroorotate <=> H+ + N-Carbamoyl-L-Aspartate in the cytosol. Dihydroorotase (EC 3.5.2.3), encoded by CAD. PMID 2565865, 8619816.
- H2O + ATP + L-Glutamine + Uridine-5'-TrIphosphate => 2 H+ + ADP + Orthophosphate + L-Glutamate + Cytidine-5'-Triphosphate in the cytosol. CTP Synthase (Glutamine) (EC 6.3.4.2), encoded by CTPS1 or CTPS2.
- H+ + Orotidine 5'-Phosphate => CO2 + Uridine-5'-Monophosphate in the cytosol. Orotidine-5'-Phosphate Decarboxylase (EC 4.1.1.23), encoded by UMPS. PMID 3279416, 6574608, 6893554, 9042911.
- GTP + Cytidine => H+ + GDP + Cytidine 5'-Monophosphate in the cytosol. HMR_4182 (EC 2.7.1.-), encoded by FAM20B or FN3KRP or NOL9 or FN3K or FGGY.
- H2O + H+ + Deoxycytidine-5'-Triphosphate => Ammonium + Deoxyuridine-5'-Triphosphate in the cytosol. DCTP Deaminase (EC 3.5.4.13), no gene assigned.